Cardiolipin Biosynthesis CL(a-15:0/17:0/a-17:0/i-17:0) (SMP0224529)

Organism: Homo sapiens
Category: Metabolite Pathway / Metabolic

Description
Cardiolipin (CL) is an important component of the inner mitochondrial membrane where it constitutes about 20% of the total lipid composition. It is essential for the optimal function of numerous enzymes that are involved in mitochondrial energy metabolism (Wikipedia). Cardiolipin biosynthesis occurs mainly in the mitochondria, but there also exists an alternative synthesis route for CDP-diacylglycerol that takes place in the endoplasmic reticulum. This second route may supplement this pathway. All membrane-localized enzymes are coloured dark green in the image. First, dihydroxyacetone phosphate (or glycerone phosphate) from glycolysis is used by the cytosolic enzyme glycerol-3-phosphate dehydrogenase [NAD(+)] to synthesize sn-glycerol 3-phosphate. Second, the mitochondrial outer membrane enzyme glycerol-3-phosphate acyltransferase esterifies an acyl-group to the sn-1 position of sn-glycerol 3-phosphate to form 1-acyl-sn-glycerol 3-phosphate (lysophosphatidic acid or LPA). Third, the enzyme 1-acyl-sn-glycerol-3-phosphate acyltransferase converts LPA into phosphatidic acid (PA or 1,2-diacyl-sn-glycerol 3-phosphate) by esterifying an acyl-group to the sn-2 position of the glycerol backbone. PA is then transferred to the inner mitochondrial membrane to continue cardiolipin synthesis. Fourth, magnesium-dependent phosphatidate cytidylyltransferase catalyzes the conversion of PA into CDP-diacylglycerol. Fifth, CDP-diacylglycerol--glycerol-3-phosphate 3-phosphatidyltransferase synthesizes phosphatidylglycerophosphate (PGP). Sixth, phosphatidylglycerophosphatase and protein-tyrosine phosphatase dephosphorylates PGP to form phosphatidylglycerol (PG). Last, cardiolipin synthase catalyzes the synthesis of cardiolipin by transferring a phosphatidyl group from a second CDP-diacylglycerol to PG. It requires a divalent metal cation cofactor.

Reactions among these elements
1. Dihydroxyacetone phosphate + NADH => Glycerol 3-phosphate + NAD; catalyst: Glycerol-3-phosphate dehydrogenase [NAD(+)], cytoplasmic (GPD1)

Proteins
Glycerol-3-phosphate dehydrogenase [NAD(+)], cytoplasmic (GPD1, P21695); 1-Acyl-sn-glycerol-3-phosphate acyltransferase epsilon (AGPAT5, Q9NUQ2); Phosphatidate cytidylyltransferase 2 (CDS2, O95674); CDP-diacylglycerol--glycerol-3-phosphate 3-phosphatidyltransferase, mitochondrial (PGS1, Q32NB8); Phosphatidylglycerophosphatase and protein-tyrosine phosphatase 1 (PTPMT1, Q8WUK0); Cardiolipin synthase (CRLS1, Q9UJA2); Glycerol-3-phosphate acyltransferase

Genes in the diagram
GPAM

Metabolites
Anteisopentadecanoyl-CoA; CDP-DG(a-17:0/i-17:0); Coenzyme A; Cytidine monophosphate; Cytidine triphosphate; Dihydroxyacetone phosphate; Glycerol 3-phosphate; Heptadecanoyl-CoA; Hydrogen Ion; NAD; NADH; PG(16:0/16:0); Phosphate; Pyrophosphate; Water

References
PMID 16678169, PMID 21173190, PMID 22409430, PMID 16460752, PMID 24549054, PMID 7772607, PMID 14702039, PMID 17974005